P1_F1 (Mvgnu/glyclact): Transport, Outer Membrane
Organism: an organism or community that the file does not name
44 reactions and 32 genes.
The model file names no subsystems; reactions are grouped by the subsystem or pathway that their identifiers have in BiGG, VMH, KEGG or MetaCyc, so a group may be only a fragment of its pathway.

reaction | equation | compartment | EC | gene rule | PMID
14GLUCANtexi: 1,4-alpha-D-glucan transport via diffusion (extracellular to periplasm) irreversible | 1,4-alpha-D-glucan [extracellular space] -> 1,4-alpha-D-glucan [periplasm] | several | 2.4.1.161 | - | -
25DKGLCNtex: 2 5 diketo D gluconate transport via diffusion  extracellular to periplasm | 2,5-diketo-D-gluconate [extracellular space] <-> 2,5-diketo-D-gluconate [periplasm] | several | - | - | -
3MBtex: 3-methylbutanoic acid transport via diffusion (extracellular to periplasm) | 3-Methylbutanoic acid [extracellular space] <-> 3-Methylbutanoic acid [periplasm] | several | - | AFOLCCFP_02318 or AFOLCCFP_03548 | -
4HBZtex: 4-Hydroxybenzoate transport (extracellular) | 4-Hydroxybenzoate [extracellular space] <-> 4-Hydroxybenzoate [periplasm] | several | - | AFOLCCFP_02318 or AFOLCCFP_03548 | -
ACNAMtex: N-acetylneuraminate transport via diffusion (extracellular to periplasm) | N-Acetylneuraminate [extracellular space] <-> N-Acetylneuraminate [periplasm] | several | - | AFOLCCFP_00021 or AFOLCCFP_01753 or AFOLCCFP_02249 or AFOLCCFP_03048 | -
ADNtex: Adenosine transport via diffusion (extracellular to periplasm) | Adenosine [extracellular space] <-> Adenosine [periplasm] | several | - | AFOLCCFP_00849 or AFOLCCFP_03657 | -
AI2tex: Ai2 transport, outer membrane | (2R,4S)-2-methyl-2,3,3,4-tetrahydroxytetrahydrofuran [extracellular space] <-> (2R,4S)-2-methyl-2,3,3,4-tetrahydroxytetrahydrofuran [periplasm] | several | - | AFOLCCFP_01986 or AFOLCCFP_02249 or AFOLCCFP_03048 or AFOLCCFP_04331 | -
ASO4tex: Arsenate transporter (extracellular to periplasm) | Arsenate [extracellular space] <-> Arsenate [periplasm] | several | - | AFOLCCFP_02318 or AFOLCCFP_03548 | -
BZtex: Benzoate transport via diffusion (extracellular to periplasm) | Benzoate [extracellular space] <-> Benzoate [periplasm] | several | - | AFOLCCFP_02318 or AFOLCCFP_03548 | -
CMtpp: Chloramphenicol transport via TolC system | Chloramphenicol [periplasm] + H+ [periplasm] -> Chloramphenicol [extracellular space] + H+ [cytosol] | several | - | (AFOLCCFP_01407 and AFOLCCFP_02988 and AFOLCCFP_03167) or (AFOLCCFP_01407 and AFOLCCFP_02988 and AFOLCCFP_04471) or (AFOLCCFP_02570 and AFOLCCFP_03078 and AFOLCCFP_04136) or (AFOLCCFP_03482 and AFOLCCFP_03483 and AFOLCCFP_03484) | -
COt_1: Co transport via diffusion (extracellular to periplasm) | Carbon monoxide [extracellular space] <-> Carbon monoxide [periplasm] | several | - | none (spontaneous) | -
CU2tonex: Cupper transport via ton system  extracellular | Copper [extracellular space] + H+ [periplasm] -> Copper [periplasm] + H+ [cytosol] | several | - | AFOLCCFP_03969 and AFOLCCFP_03970 | -
DADNtex: Deoxyadenosine transport via diffusion (extracellular to periplasm) | Deoxyadenosine [extracellular space] <-> Deoxyadenosine [periplasm] | several | - | AFOLCCFP_00849 or AFOLCCFP_03657 | -
DCYTtex: Deoxycytidine transport via diffusion (extracellular to periplasm) | Deoxycytidine [extracellular space] <-> Deoxycytidine [periplasm] | several | - | AFOLCCFP_00849 or AFOLCCFP_03657 | -
DDCAtexi: Fatty acid (dodecanoate) transport via facilitated irreversible diffusion (extracellular to periplasm) | Dodecanoate (n-C12:0) [extracellular space] -> Dodecanoate (n-C12:0) [periplasm] | several | - | AFOLCCFP_01184 | -
DOXRBCNtpp: Doxorubicin transport via TolC system | Doxorubicin [periplasm] + H+ [periplasm] -> Doxorubicin [extracellular space] + H+ [cytosol] | several | - | (AFOLCCFP_01407 and AFOLCCFP_02988 and AFOLCCFP_03167) or (AFOLCCFP_01407 and AFOLCCFP_02988 and AFOLCCFP_04471) | -
DURItex: Deoxyuridine transport via diffusion (extracellular to periplasm) | Deoxyuridine [extracellular space] <-> Deoxyuridine [periplasm] | several | - | AFOLCCFP_00849 or AFOLCCFP_03657 | -
FADtex: FAD transport, outer membrane | FAD [periplasm] <-> FAD [extracellular space] | several | - | AFOLCCFP_01986 or AFOLCCFP_02249 or AFOLCCFP_03048 or AFOLCCFP_04331 | -
FE3DCITtonex: Ferric-dicitrate transport via ton system (extracellular) | Fe(III)dicitrate [extracellular space] + H+ [periplasm] -> Fe(III)dicitrate [periplasm] + H+ [cytosol] | several | - | (AFOLCCFP_03969 and AFOLCCFP_03970) or (AFOLCCFP_02920 and AFOLCCFP_03969 and AFOLCCFP_03970) or (AFOLCCFP_04092 and AFOLCCFP_04253 and AFOLCCFP_04254) | -
FE3DHBZStonex: Ferric 2,3-dihydroxybenzoylserine transport via ton system (extracellular) | Ferric 2,3-dihydroxybenzoylserine [extracellular space] + H+ [periplasm] -> Ferric 2,3-dihydroxybenzoylserine [periplasm] + H+ [cytosol] | several | - | (AFOLCCFP_03969 and AFOLCCFP_03970) or (AFOLCCFP_03970 and AFOLCCFP_04253) or (AFOLCCFP_03430 and AFOLCCFP_03970 and AFOLCCFP_04253) or (AFOLCCFP_04092 and AFOLCCFP_04253 and AFOLCCFP_04254) or (AFOLCCFP_01801 and AFOLCCFP_04092 and AFOLCCFP_04253 and AFOLCCFP_04254) or (AFOLCCFP_03430 and AFOLCCFP_04092 and AFOLCCFP_04253 and AFOLCCFP_04254) | -
FEENTERtonex: Fe-enterobactin transport via ton system (extracellular) | Fe-enterobactin [extracellular space] + H+ [periplasm] -> Fe-enterobactin [periplasm] + H+ [cytosol] | several | - | (AFOLCCFP_03969 and AFOLCCFP_03970) or (AFOLCCFP_01671 and AFOLCCFP_03970 and AFOLCCFP_04253) or (AFOLCCFP_01671 and AFOLCCFP_04092 and AFOLCCFP_04253 and AFOLCCFP_04254) | -
FEOXAMtonex: Ferroxamine transport via ton system (extracellular) | Generic ferrioxamine-Fe-III [extracellular space] + H+ [periplasm] -> Generic ferrioxamine-Fe-III [periplasm] + H+ [cytosol] | several | - | (AFOLCCFP_03969 and AFOLCCFP_03970) or (AFOLCCFP_03970 and AFOLCCFP_04253) or (AFOLCCFP_04092 and AFOLCCFP_04253 and AFOLCCFP_04254) or (AFOLCCFP_01381 and AFOLCCFP_04092 and AFOLCCFP_04253 and AFOLCCFP_04254) | -
FMNtex: FMN transport, outer membrane | FMN C17H19N4O9P [periplasm] <-> FMN C17H19N4O9P [extracellular space] | several | - | AFOLCCFP_01986 or AFOLCCFP_02249 or AFOLCCFP_03048 or AFOLCCFP_04331 | -
FUSAtpp: Fusidic acid transport via TolC system | Fusidic acid [periplasm] + H+ [periplasm] -> Fusidic acid [extracellular space] + H+ [cytosol] | several | - | (AFOLCCFP_01407 and AFOLCCFP_02988 and AFOLCCFP_03167) or (AFOLCCFP_01407 and AFOLCCFP_02988 and AFOLCCFP_04471) | -
GUAtex: Guanine transport via diffusion (extracellular to periplasm) | Guanine [extracellular space] <-> Guanine [periplasm] | several | - | AFOLCCFP_00849 or AFOLCCFP_02318 or AFOLCCFP_03548 or AFOLCCFP_03657 | -
HDCAtexi: Hexadecanoate transport via facilitated irreversible diffusion (extracellular to periplasm) | Hexadecanoate (n-C16:0) [extracellular space] -> Hexadecanoate (n-C16:0) [periplasm] | several | - | AFOLCCFP_01184 | -
HDCEAtexi: Hexadecenoate transport via facilitated irreversible diffusion (extracellular to periplasm) | Hexadecenoate (n-C16:1) [extracellular space] -> Hexadecenoate (n-C16:1) [periplasm] | several | - | AFOLCCFP_01184 | -
INStex: Inosine transport via diffusion (extracellular to periplasm) | Inosine [extracellular space] <-> Inosine [periplasm] | several | - | AFOLCCFP_00849 or AFOLCCFP_03657 | -
MALTtexi: MaltoseMaltotriose transport via diffusion (extracellular to periplasm) irreversible | Maltose [extracellular space] -> Maltose [periplasm] | several | - | - | -
METGLCURtex: 1-O-methyl-Beta-D-glucuronate via diffusion (extracellular) | 1-O-methyl-Beta-D-glucuronate [extracellular space] <-> 1-O-methyl-Beta-D-glucuronate [periplasm] | several | - | AFOLCCFP_01986 or AFOLCCFP_02249 or AFOLCCFP_03048 or AFOLCCFP_04331 | -
OCDCAtexi: Octadecanoate transport via facilitated irreversible diffusion (extracellular to periplasm) | Octadecanoate (n-C18:0) [extracellular space] -> Octadecanoate (n-C18:0) [periplasm] | several | - | AFOLCCFP_01184 | -
OCDCEAtexi: Octadecenoate (n-C18:1) transport via facilitated irreversible diffusion (extracellular to periplasm) | Octadecenoate (n-C18:1) [extracellular space] -> Octadecenoate (n-C18:1) [periplasm] | several | - | AFOLCCFP_01184 | -
OXFOtex: Oxalate:Formate antiporter (extracellular to periplasm) | Oxalate [extracellular space] <-> Oxalate [periplasm] | several | - | AFOLCCFP_02318 or AFOLCCFP_03548 | -
PHEMEtonex: Heme ton dependend transport system  extracellular to periplasm | H+ [periplasm] + Protoheme [extracellular space] -> H+ [cytosol] + Protoheme [periplasm] | several | - | AFOLCCFP_01922 and AFOLCCFP_03969 and AFOLCCFP_03970 | -
PPOHtex: Propanol transport via diffusion (extracellular to periplasm) | 1-Propanol [extracellular space] <-> 1-Propanol [periplasm] | several | - | AFOLCCFP_02318 or AFOLCCFP_03548 | -
RHA101tex: R 3 Hydroxy acid transport diffusion C101  extracellular to periplasm | 3 Hydroxy 4Z decenic acid [periplasm] <-> 3 Hydroxy 4Z decenic acid [extracellular space] | several | - | - | -
SHEMEtonex: Siroheme ton dependend transport system  extracellular to periplasm | H+ [periplasm] + Siroheme [extracellular space] -> H+ [cytosol] + Siroheme [periplasm] | several | - | AFOLCCFP_01922 and AFOLCCFP_03969 and AFOLCCFP_03970 | -
TOLtex: Toluene  outer membrane porin transport | Toluene [extracellular space] <-> Toluene [periplasm] | several | - | AFOLCCFP_02318 or AFOLCCFP_03548 | -
TTDCAtexi: Tetradecanoate transport via facilitated irreversible diffusion (extracellular to periplasm) | Tetradecanoate (n-C14:0) [extracellular space] -> Tetradecanoate (n-C14:0) [periplasm] | several | - | AFOLCCFP_01184 | -
TTDCEAtexi: Tetradecenoate transport via facilitated irreversible diffusion (extracellular to periplasm) | Tetradecenoate (n-C14:1) [extracellular space] -> Tetradecenoate (n-C14:1) [periplasm] | several | - | AFOLCCFP_01184 | -
TTRCYCtpp: Tetracycline transport via TolC system | H+ [periplasm] + Tetracycline [periplasm] -> H+ [cytosol] + Tetracycline [extracellular space] | several | - | (AFOLCCFP_01407 and AFOLCCFP_02988 and AFOLCCFP_03167) or (AFOLCCFP_01407 and AFOLCCFP_02988 and AFOLCCFP_04471) or (AFOLCCFP_02570 and AFOLCCFP_03078 and AFOLCCFP_04136) or (AFOLCCFP_03482 and AFOLCCFP_03483 and AFOLCCFP_03484) | -
URItex: Uridine transport via diffusion (extracellular to periplasm) | Uridine [extracellular space] <-> Uridine [periplasm] | several | - | AFOLCCFP_00849 or AFOLCCFP_03657 | -
NOVBCNtex: Novobiocin transport via diffusion (extracellular to periplasm) | Novobiocin [extracellular space] <-> Novobiocin [periplasm] | several | - | none (spontaneous) | -
NOVBCNtpp: Novobiocin transport via TolC system | H+ [periplasm] + Novobiocin [periplasm] -> H+ [cytosol] + Novobiocin [extracellular space] | several | - | (AFOLCCFP_01407 and AFOLCCFP_02988 and AFOLCCFP_03167) or (AFOLCCFP_01407 and AFOLCCFP_02988 and AFOLCCFP_04471) | -

Genes: AFOLCCFP_02318, AFOLCCFP_03548, AFOLCCFP_00021, AFOLCCFP_01753, AFOLCCFP_02249, AFOLCCFP_03048, AFOLCCFP_00849, AFOLCCFP_03657, AFOLCCFP_01986, AFOLCCFP_04331, AFOLCCFP_01407, AFOLCCFP_02988, AFOLCCFP_03167, AFOLCCFP_04471, AFOLCCFP_02570, AFOLCCFP_03078, AFOLCCFP_04136, AFOLCCFP_03482, AFOLCCFP_03483, AFOLCCFP_03484, AFOLCCFP_03969, AFOLCCFP_03970, AFOLCCFP_01184, AFOLCCFP_02920, AFOLCCFP_04092, AFOLCCFP_04253, AFOLCCFP_04254, AFOLCCFP_03430, AFOLCCFP_01801, AFOLCCFP_01671, AFOLCCFP_01381, AFOLCCFP_01922